Oxidative Phosphorylation in Streptomyces coelicolor A3(2)
Subsystem of Sco4, a genome-scale metabolic model of Streptomyces coelicolor A3(2). It holds 20 reactions and 89 genes.

1. ATP synthase (four protons for one ATP) (ATPS4r), EC 3.6.3.14
   ADP [cytoplasm] + Phosphate [cytoplasm] + 4 H+ [extracellular] ⇌ 3 H+ [cytoplasm] + H2O [cytoplasm] + ATP [cytoplasm]
   Genes: ((SCO5369 and SCO5368 and SCO5367) and (SCO5374 and SCO5373 and SCO5372 and SCO5371 and SCO5370) and SCO5366) or ((SCO5369 and SCO5368 and SCO5367) and (SCO5374 and SCO5373 and SCO5372 and SCO5371 and SCO5370))

2. NAD transhydrogenase (NADTRHD), EC 1.6.1.1, 1.6.1.2, 1.6.1.3
   Nicotinamide adenine dinucleotide phosphate - reduced + Nicotinamide adenine dinucleotide → Nicotinamide adenine dinucleotide phosphate + Nicotinamide adenine dinucleotide - reduced  (cytoplasm)
   Genes: SCO7622 and SCO7623

3. nitrite Reductase (NADH) (NTRIR2x), EC 1.7.1.15, 1.7.1.4
   5 H+ + 3 Nicotinamide adenine dinucleotide - reduced + Nitrite → 2 H2O + 3 Nicotinamide adenine dinucleotide + Ammonium  (cytoplasm)
   Genes: SCO2487 and SCO2488

4. polyphosphate kinase (PPK2r), EC 2.7.4.1
   ATP + Diphosphate ⇌ ADP + Inorganic triphosphate  (cytoplasm)
   Genes: SCO4145

5. NAD(P) transhydrogenase (THD2), EC 1.6.1.1
   Nicotinamide adenine dinucleotide phosphate [cytoplasm] + Nicotinamide adenine dinucleotide - reduced [cytoplasm] + 2 H+ [extracellular] → Nicotinamide adenine dinucleotide phosphate - reduced [cytoplasm] + 2 H+ [cytoplasm] + Nicotinamide adenine dinucleotide [cytoplasm]
   Genes: SCO7622 and SCO7623

6. thioredoxin reductase (NADPH) (TRDR), EC 1.8.1.9
   Nicotinamide adenine dinucleotide phosphate - reduced + H+ + Oxidized thioredoxin → Nicotinamide adenine dinucleotide phosphate + Reduced thioredoxin  (cytoplasm)
   Genes: (SCO3890 or SCO6834 or SCO7298) and (SCO0885 or SCO3889 or SCO5419 or SCO5438)

7. hydroxypyruvate reductase;hydroxypyruvate reductase Me (NADPH) (HYDROXYPYRUVATE-REDUCTASE-RXN_NADPH), EC 1.1.1.81
   Nicotinamide adenine dinucleotide phosphate + (R)-Glycerate ⇌ Nicotinamide adenine dinucleotide phosphate - reduced + H+ + Hydroxypyruvate  (cytoplasm)
   Genes: SCO2696

8. hydroxypyruvate reductase;hydroxypyruvate reductase Me (NADH) (HYDROXYPYRUVATE-REDUCTASE-RXN_NADH), EC 1.1.1.81
   Nicotinamide adenine dinucleotide + (R)-Glycerate ⇌ H+ + Nicotinamide adenine dinucleotide - reduced + Hydroxypyruvate  (cytoplasm)
   Genes: SCO2696

9. 2-phosphoglycerate phosphatase;phosphoglycolate phosphatase; (GPH-RXN), EC 3.1.3.18
   H2O + 2-phosphoglycolate → Glycolate + Phosphate  (cytoplasm)
   Genes: SCO4323

10. cytochrome bc1c complex (reductase, menaquinol: 2 protons) (CYO2a)
   6 H+ [cytoplasm] + Menaquinol 9 [cytoplasm] + 2 Ferricytochrome c [cytoplasm] → Menaquinone 9 [cytoplasm] + 6 H+ [extracellular] + 2 Ferrocytochrome c [cytoplasm]
   Genes: SCO2150 and SCO2149 and (SCO7236 or SCO2148 or SCO7120)

11. cytochrome aa3 oxidase (2 protons) (CYO2b)
   0.5 O2 + 2 Ferrocytochrome c → H2O + 2 Ferricytochrome c  (cytoplasm)
   Genes: SCO1934 and SCO2156 and (SCO7234 or SCO2155) and SCO2151 and SCO1930

12. glycerol-3-phosphate dehydrogenase (menaquinone-9) (G3PD6), EC 1.1.99.5
   Glycerol 3-phosphate + Menaquinone 9 → Dihydroxyacetone phosphate + Menaquinol 9  (cytoplasm)
   Genes: SCO0670 or SCO1661 or SCO4774 or (SCO7005 and SCO7006)

13. cytochrome oxidase bd (menaquinol-9: 2 protons) (CYTBD2)
   2 H+ [cytoplasm] + 0.5 O2 [cytoplasm] + Menaquinol 9 [cytoplasm] → H2O [cytoplasm] + Menaquinone 9 [cytoplasm] + 2 H+ [extracellular]
   Genes: SCO3945 and SCO3946

14. L-Lactate dehydrogenase (menaquinone) (L-LACD4), EC 1.1.2.3
   Menaquinone 9 + L-Lactate → Pyruvate + Menaquinol 9  (cytoplasm)
   Genes: SCO0763 or (SCO0815 and SCO0816 and SCO0817)

15. fumarate reductase (menaquione-9) (FRD8), EC 1.3.99.1
   Menaquinol 9 + Fumarate → Menaquinone 9 + Succinate  (cytoplasm)
   Genes: SCO0923 and SCO0922 and SCO0924

16. NADH dehydrogenase (menaquinone-9 & 0 protons) (NADH10), EC 1.6.99.3
   H+ + Nicotinamide adenine dinucleotide - reduced + Menaquinone 9 → Nicotinamide adenine dinucleotide + Menaquinol 9  (cytoplasm)
   Genes: SCO3092 or SCO7101 or SCO7319 or SCO6496 or SCO0158 or SCO4119

17. quinol monooxygenase (menaquinol 9) (QMO3)
   2 O2 + Menaquinol 9 → 2 H+ + Menaquinone 9 + 2 Superoxide anion  (cytoplasm)

18. NADH dehydrogenase (menaquinone-9 & 3 protons) (NADH17), EC 1.6.5.3
   4 H+ [cytoplasm] + Nicotinamide adenine dinucleotide - reduced [cytoplasm] + Menaquinone 9 [cytoplasm] → Nicotinamide adenine dinucleotide [cytoplasm] + Menaquinol 9 [cytoplasm] + 3 H+ [extracellular]
   Genes: (SCO4562 or SCO4599) and (SCO4563 or SCO4600) and SCO4564 and (SCO3392 or SCO4565) and SCO4566 and (SCO4567 or SCO6560) and SCO4568 and (SCO4569 or SCO4602) and (SCO4570 or SCO4603) and (SCO4571 or SCO4604) and (SCO4572 or SCO4605) and (SCO4573 or SCO4606 or SCO6954) and (SCO4574 or SCO4607) and (SCO4575 or SCO4608)

19. succinate dehydrogenase (menaquione-9) (SUCD3), EC 1.3.99.1
   Menaquinone 9 [cytoplasm] + Succinate [cytoplasm] + 2 H+ [extracellular] → 2 H+ [cytoplasm] + Menaquinol 9 [cytoplasm] + Fumarate [cytoplasm]
   Genes: (SCO4856 or SCO5107 or SCO7109) and (SCO4855 or SCO5106) and SCO4858 and SCO4857

20. pyruvate oxidase (POX3), EC 1.2.2.2
   H2O + Pyruvate + Flavin adenine dinucleotide oxidized → CO2 + Acetate + Flavin adenine dinucleotide reduced  (cytoplasm)
   Genes: SCO6155 or SCO7412

Genes: SCO5369, SCO5368, SCO5367, SCO5374, SCO5373, SCO5372, SCO5371, SCO5370, SCO5366, SCO2150, SCO2149, SCO7236, SCO2148, SCO7120, SCO1934, SCO2156, SCO7234, SCO2155, SCO2151, SCO1930, SCO3945, SCO3946, SCO0923, SCO0922, SCO0924, SCO0670, SCO1661, SCO4774, SCO7005, SCO7006, SCO0763, SCO0815, SCO0816, SCO0817, SCO3092, SCO7101, SCO7319, SCO6496, SCO0158, SCO4119, SCO4562, SCO4599, SCO4563, SCO4600, SCO4564, SCO3392, SCO4565, SCO4566, SCO4567, SCO6560, SCO4568, SCO4569, SCO4602, SCO4570, SCO4603, SCO4571, SCO4604, SCO4572, SCO4605, SCO4573, SCO4606, SCO6954, SCO4574, SCO4607, SCO4575, SCO4608, SCO7622, SCO7623, SCO2487, SCO2488, SCO6155, SCO7412, SCO4145, SCO4856, SCO5107, SCO7109, SCO4855, SCO5106, SCO4858, SCO4857, SCO3890, SCO6834, SCO7298, SCO0885, SCO3889, SCO5419, SCO5438, SCO2696, SCO4323